One subsystem of C_beijerinckii_791 (DriesClose/Validation-PaRMMoSaHN), a genome-scale metabolic model of an organism or community that the file does not name: 48 reactions and 39 genes.

1. ATP phosphohydrolase (protein-secreting), EC 7.1.2.2, 3.6.3.14
   H2O + ATP => Phosphate + H+ + ADP  (cytosol)
   Genes: (HFBJIN_02365 and (HFBJIN_02375 or HFBJIN_21945)) or HFBJIN_01595 or HFBJIN_05020 or HFBJIN_05650 or HFBJIN_06370 or HFBJIN_10230 or HFBJIN_10890 or HFBJIN_10895 or HFBJIN_10975 or HFBJIN_11155 or HFBJIN_11160 or HFBJIN_12465 or HFBJIN_14145 or HFBJIN_14435 or HFBJIN_14440 or HFBJIN_14860 or HFBJIN_16000 or HFBJIN_16020 or HFBJIN_16065 or HFBJIN_16070 or HFBJIN_17135 or HFBJIN_17140 or HFBJIN_17180 or HFBJIN_17185 or HFBJIN_21220 or HFBJIN_22370 or HFBJIN_24205 or HFBJIN_24360 or HFBJIN_25290
   KEGG R00086; MetaNetX MNXR96131

2. NAD+ phosphohydrolase, EC 3.6.1.9, 3.6.1.19
   H2O + NAD => 2 H+ + AMP + Nicotinamide ribonucleotide  (cytosol)
   Genes: HFBJIN_00500 or HFBJIN_02760 or HFBJIN_03550
   KEGG R00103; MetaNetX MNXR101861

3. ATP:2'-deoxy-5-hydroxymethylcytidine-5'-diphosphate phosphotransferase, EC 2.7.4.6
   ATP + 2'-Deoxy-5-hydroxymethylcytidine-5'-diphosphate <=> ADP + 2'-Deoxy-5-hydroxymethylcytidine-5'-triphosphate  (cytosol)
   Genes: HFBJIN_21775
   KEGG R00139; MetaNetX MNXR106405

4. ATP:UDP phosphotransferase, EC 2.7.4.6
   ATP + UDP <=> ADP + UTP  (cytosol)
   Genes: HFBJIN_21775
   KEGG R00156; MetaNetX MNXR101935

5. UTP phosphohydrolase, EC 3.6.1.15
   H2O + UTP => Phosphate + H+ + UDP  (cytosol)
   KEGG R00159; MetaNetX MNXR101933

6. Uridine triphosphate pyrophosphohydrolase, EC 3.6.1.9, 3.6.1.19
   H2O + UTP => PPi + 2 H+ + UMP  (cytosol)
   Genes: HFBJIN_00500 or HFBJIN_02760 or HFBJIN_03550
   KEGG R00662; MetaNetX MNXR102055

7. FAD nucleotidohydrolase, EC 3.6.1.9, 3.6.1.19
   H2O + FAD => 2 H+ + AMP + FMN  (cytosol)
   Genes: HFBJIN_00500 or HFBJIN_02760 or HFBJIN_03550
   KEGG R00160; MetaNetX MNXR99209

8. UDP-glucose glucophosphohydrolase, EC 3.6.1.9, 3.6.1.19
   H2O + UDP-glucose => 2 H+ + UMP + Glucose-1-phosphate  (cytosol)
   Genes: HFBJIN_00500 or HFBJIN_02760 or HFBJIN_03550
   MetaNetX MNXR105070

9. ATP:GDP phosphotransferase, EC 2.7.4.6
   ATP + GDP <=> ADP + GTP  (cytosol)
   Genes: HFBJIN_21775
   KEGG R00330; MetaNetX MNXR96119

10. GTP phosphohydrolase (vesicle-releasing), EC 3.6.1.15
   H2O + GTP => Phosphate + H+ + GDP  (cytosol)
   KEGG R00335; MetaNetX MNXR102043

11. GTP diphosphohydrolase (diphosphate-forming), EC 3.6.1.9, 3.6.1.19
   H2O + GTP => PPi + 2 H+ + GMP  (cytosol)
   Genes: HFBJIN_00500 or HFBJIN_02760 or HFBJIN_03550
   KEGG R00426; MetaNetX MNXR102052

12. 3'-phosphoadenylyl-sulfate sulfohydrolase, EC 3.6.1.9, 3.6.1.19
   H2O + 3-phosphoadenylylsulfate => 2 H+ + Adenosine 3-5-bisphosphate + Sulfate  (cytosol)
   Genes: HFBJIN_00500 or HFBJIN_02760 or HFBJIN_03550
   KEGG R00507; MetaNetX MNXR102378

13. Thiamin diphosphate phosphohydrolase, EC 3.6.1.15
   H2O + TPP => Phosphate + 2 H+ + Thiamine phosphate  (cytosol)
   KEGG R00615; MetaNetX MNXR104756

14. ATP:dTMP phosphotransferase, EC 2.7.4.12, 2.7.4.13, 2.7.4.9
   H+ + ATP + dTMP <=> ADP + dTDP  (cytosol)
   Genes: HFBJIN_00725 or HFBJIN_06435
   KEGG R02094; MetaNetX MNXR97804

15. ATP:dTDP phosphotransferase, EC 2.7.4.6
   ATP + dTDP <=> ADP + TTP  (cytosol)
   Genes: HFBJIN_21775
   KEGG R02093; MetaNetX MNXR101937

16. NUCLEOSIDE-TRIPHOSPHATASE-RXN, EC 3.6.1.15
   H2O + TTP => Phosphate + H+ + dTDP  (cytosol)

17. XTP pyrophosphohydrolase, EC 3.6.1.9, 3.6.1.19
   H2O + XTP => PPi + 2 H+ + XMP  (cytosol)
   Genes: HFBJIN_00500 or HFBJIN_02760 or HFBJIN_03550
   KEGG R02720; MetaNetX MNXR102051

18. Deamino-NAD+ nucleotidohydrolase, EC 3.6.1.9, 3.6.1.19
   H2O + Deamido-NAD => 2 H+ + AMP + Nicotinate ribonucleotide  (cytosol)
   Genes: HFBJIN_00500 or HFBJIN_02760 or HFBJIN_03550
   KEGG R03004; MetaNetX MNXR97624

19. Dephospho-CoA nucleotidohydrolase, EC 3.6.1.9, 3.6.1.19
   H2O + Dephospho-CoA => 2 H+ + AMP + Phosphopantetheine  (cytosol)
   Genes: HFBJIN_00500 or HFBJIN_02760 or HFBJIN_03550
   KEGG R03036; MetaNetX MNXR97763

20. Dinucleotide nucleotidohydrolase, EC 3.6.1.9, 3.6.1.19
   H2O + Dinucleotide => 2 Mononucleotide  (cytosol)
   Genes: HFBJIN_00500 or HFBJIN_02760 or HFBJIN_03550
   KEGG R00056; MetaNetX MNXR106363

21. nucleoside-triphosphatase (XTP), EC 3.6.1.15
   H2O + XTP => Phosphate + H+ + XDP  (cytosol)
   MetaNetX MNXR102041

22. inosine triphosphate pyrophosphatase, EC 3.6.1.9, 3.6.1.19
   H2O + 6-Thioinosine-5'-triphosphate => PPi + H+ + 6-Thioinosine 5'-monophosphate  (cytosol)
   Genes: HFBJIN_00500 or HFBJIN_02760 or HFBJIN_03550
   KEGG R08243; MetaNetX MNXR111800

23. ATP:nucleoside-diphosphate phosphotransferase, EC 2.7.4.6
   ATP + NDP <=> ADP + NTP  (cytosol)
   Genes: HFBJIN_21775
   KEGG R00331; MetaNetX MNXR106478

24. NTP phosphohydrolase, EC 3.6.1.15
   H2O + NTP => Phosphate + H+ + NDP  (cytosol)
   KEGG R02319; MetaNetX MNXR107440

25. CTP phosphohydrolase, EC 3.6.1.15
   H2O + CTP => Phosphate + H+ + CDP  (cytosol)
   KEGG R00569; MetaNetX MNXR102045

26. ATP:CDP phosphotransferase, EC 2.7.4.6
   ATP + CDP <=> ADP + CTP  (cytosol)
   Genes: HFBJIN_21775
   KEGG R00570; MetaNetX MNXR101936

27. 2'-Deoxycytidine diphosphate:oxidized-thioredoxin 2'-oxidoreductase, EC 1.17.4.1
   CDP + trdrd => H2O + dCDP + trdox  (cytosol)
   Genes: HFBJIN_01145 and HFBJIN_01150
   KEGG R02024; MetaNetX MNXR104064

28. ATP:dCDP phosphotransferase, EC 2.7.4.6
   ATP + dCDP <=> ADP + dCTP  (cytosol)
   Genes: HFBJIN_21775
   KEGG R02326; MetaNetX MNXR101939

29. nucleoside triphosphate phosphohydrolase, EC 3.6.1.15
   H2O + dCTP => Phosphate + H+ + dCDP  (cytosol)
   MetaNetX MNXR102046

30. 2'-Deoxyribonucleoside diphosphate:oxidized-thioredoxin 2'-oxidoreductase, EC 1.17.4.1
   H2O + trdox + 2'-Deoxyribonucleoside diphosphate <=> trdrd + Ribonucleoside diphosphate  (cytosol)
   Genes: HFBJIN_01145 and HFBJIN_01150
   KEGG R04294; MetaNetX MNXR108790

31. 2'-Deoxyadenosine 5'-diphosphate:oxidized-thioredoxin 2'-oxidoreductase, EC 1.17.4.1
   ADP + trdrd => H2O + dADP + trdox  (cytosol)
   Genes: HFBJIN_01145 and HFBJIN_01150
   KEGG R02017; MetaNetX MNXR104060

32. ATP:dADP phosphotransferase, EC 2.7.4.6
   ATP + dADP <=> ADP + dATP  (cytosol)
   Genes: HFBJIN_21775
   KEGG R01137; MetaNetX MNXR101940

33. nucleoside triphosphate phosphohydrolase, EC 3.6.1.15
   H2O + dATP => Phosphate + H+ + dADP  (cytosol)
   MetaNetX MNXR102042

34. 2'-Deoxyguanosine 5'-diphosphate:oxidized-thioredoxin 2'-oxidoreductase, EC 1.17.4.1
   GDP + trdrd => H2O + dGDP + trdox  (cytosol)
   Genes: HFBJIN_01145 and HFBJIN_01150
   KEGG R02019; MetaNetX MNXR104062

35. ATP:dGDP phosphotransferase, EC 2.7.4.6
   ATP + dGDP <=> ADP + dGTP  (cytosol)
   Genes: HFBJIN_21775
   KEGG R01857; MetaNetX MNXR96118

36. 2'-Deoxyguanosine 5'-triphosphate diphosphohydrolase, EC 3.6.1.9, 3.6.1.19
   H2O + dGTP => PPi + 2 H+ + dGMP  (cytosol)
   Genes: HFBJIN_00500 or HFBJIN_02760 or HFBJIN_03550
   KEGG R01855; MetaNetX MNXR102049

37. nucleoside triphosphate phosphohydrolase, EC 3.6.1.15
   H2O + dGTP => Phosphate + H+ + dGDP  (cytosol)
   MetaNetX MNXR102044

38. 2'-Deoxyuridine 5'-diphosphate:oxidized-thioredoxin 2'-oxidoreductase, EC 1.17.4.1
   UDP + trdrd => H2O + dUDP + trdox  (cytosol)
   Genes: HFBJIN_01145 and HFBJIN_01150
   KEGG R02018; MetaNetX MNXR104066

39. ATP:dUMP phosphotransferase, EC 2.7.4.12, 2.7.4.13, 2.7.4.9
   H+ + ATP + dUMP <=> ADP + dUDP  (cytosol)
   Genes: HFBJIN_00725
   KEGG R02098; MetaNetX MNXR105160

40. ATP:dUDP phosphotransferase, EC 2.7.4.6
   ATP + dUDP <=> ADP + dUTP  (cytosol)
   Genes: HFBJIN_21775
   KEGG R02331; MetaNetX MNXR101938

41. dUTP nucleotidohydrolase, EC 3.6.1.9, 3.6.1.19
   H2O + dUTP => PPi + 2 H+ + dUMP  (cytosol)
   Genes: HFBJIN_00500 or HFBJIN_02760 or HFBJIN_03550
   KEGG R02100; MetaNetX MNXR97822

42. dUTP nucleotidohydrolase, EC 3.6.1.15
   H2O + dUTP => Phosphate + H+ + dUDP  (cytosol)
   KEGG R02330; MetaNetX MNXR102047

43. ITP phosphohydrolase, EC 3.6.1.15
   H2O + ITP => Phosphate + H+ + IDP  (cytosol)
   KEGG R00719; MetaNetX MNXR100892

44. ATP:IDP phosphotransferase, EC 2.7.4.6
   ATP + IDP <=> ADP + ITP  (cytosol)
   Genes: HFBJIN_21775
   KEGG R00722; MetaNetX MNXR101941

45. Inosine 5'-triphosphate pyrophosphohydrolase, EC 3.6.1.9, 3.6.1.19
   H2O + ITP => PPi + 2 H+ + IMP  (cytosol)
   Genes: HFBJIN_00500 or HFBJIN_02760 or HFBJIN_03550
   KEGG R00720; MetaNetX MNXR102056

46. ATP:dIDP phosphotransferase, EC 2.7.4.6
   ATP + dIDP <=> ADP + dITP  (cytosol)
   Genes: HFBJIN_21775
   KEGG R03530; MetaNetX MNXR101934

47. 2'-Deoxyinosine-5'-triphosphate pyrophosphohydrolase, EC 3.6.1.9, 3.6.1.19
   H2O + dITP => PPi + 2 H+ + dIMP  (cytosol)
   Genes: HFBJIN_00500 or HFBJIN_02760 or HFBJIN_03550
   KEGG R03531; MetaNetX MNXR102050

48. nucleoside-triphosphatase (dITP), EC 3.6.1.15
   H2O + dITP => Phosphate + H+ + dIDP  (cytosol)

Subsystem: pyrimidine deoxyribonucleotides de novo biosynthesis III